One subsystem of panLactobacillus_crispatus (korem-lab/pymgpipe), a genome-scale metabolic model of an organism or community that the file does not name: 8 reactions.

reaction | equation | compartment | EC | gene rule | PMID
Alanine Racemase | L-alanine <-> D-alanine | cytosol | 5.1.1.1 | - | -
D-alanine--D-alanine ligase (EC 6.3.2.4) | 2 D-alanine + ATP -> ADP + D-Alanyl-D-alanine + H+ + phosphate | cytosol | - | - | -
Argininosuccinate Lyase | N(omega)-(L-Arginino)succinate <-> L-arginine + Fumarate | cytosol | 4.3.2.1 | - | -
N-Acetyl-L-Aspartate Amidohydrolase | N-acetyl-L-aspartate(2-) + H2O -> Acetate + L-aspartate | cytosol | 3.5.1.14, 3.5.1.15 | - | -
Asparagine Synthase (Glutamine-Hydrolysing) | L-aspartate + ATP + L-glutamine + H2O -> AMP + L-asparagine + L-glutamate + H+ + Diphosphate | cytosol | 6.3.5.4 | - | -
L-Asparagine Amidohydrolase / Cyanoamino Acid Metabolism / Nitrogen Metabolism Ec:3.5.1.1 Ec:3.5.1.38 | L-asparagine + H2O -> L-aspartate + Ammonium | cytosol | - | - | -
asparagine synthetase | L-aspartate + ATP + Ammonium -> AMP + L-asparagine + H+ + Diphosphate | cytosol | 6.3.1.1, 6.3.5.4 | - | -
Aspartate Transaminase | 2-Oxoglutarate + L-aspartate <-> L-glutamate + Oxaloacetate | cytosol | 2.6.1.1 | - | -

Subsystem: Alanine and aspartate metabolism